# Metabolic pathways - Prevotella heparinolytica (part 1 of 5)
KEGG pathway bhf01100
Organism: Prevotella heparinolytica (Prokaryotes > Bacteria > Bacteroidota > Bacteroides)
The steps and any description are KEGG's general ones. This genome's genes are matched to them by orthology.
Class: Pathway map

## Fatty acid biosynthesis, elongation (module M00083, complete in this genome)
1. Acetyl-[acyl-carrier protein] + Malonyl-[acyl-carrier protein] <=> Acetoacetyl-[acp]. Acetyl-[acyl-carrier protein] + Malonyl-[acyl-carrier protein] <=> Acetoacetyl-[acp] + CO2 + Acyl-carrier protein (R04355, EC 2.3.1.179). Catalysed by 3-oxoacyl-[acyl-carrier-protein] synthase II: fabF (C3V43_10055).
2. Acetoacetyl-[acp] <=> (3R)-3-Hydroxybutanoyl-[acyl-carrier protein]. (3R)-3-Hydroxybutanoyl-[acyl-carrier protein] + NADP+ <=> Acetoacetyl-[acp] + NADPH + H+ (R04533, EC 1.1.1.100). Catalysed by 3-oxoacyl-[acyl-carrier protein] reductase: fabG (C3V43_07710), C3V43_13580.
3. (3R)-3-Hydroxybutanoyl-[acyl-carrier protein] <=> But-2-enoyl-[acyl-carrier protein]. (3R)-3-Hydroxybutanoyl-[acyl-carrier protein] <=> But-2-enoyl-[acyl-carrier protein] + H2O (R04428, EC 4.2.1.59). Catalysed by UDP-3-O-[3-hydroxymyristoyl] N-acetylglucosamine deacetylase / 3-hydroxyacyl-[acyl-carrier-protein] dehydratase: C3V43_11875.
4. But-2-enoyl-[acyl-carrier protein] <=> Butyryl-[acp]. Butyryl-[acp] + NAD+ <=> But-2-enoyl-[acyl-carrier protein] + NADH + H+ (R04429, EC 1.3.1.9). Catalysed by enoyl-[acyl-carrier protein] reductase I: C3V43_06670; enoyl-[acyl-carrier protein] reductase II: C3V43_13265. Alternatively: Butyryl-[acp] + NADP+ <=> But-2-enoyl-[acyl-carrier protein] + NADPH + H+ (R04430, EC 1.3.1.10). Catalysed by enoyl-[acyl-carrier protein] reductase I: C3V43_06670.
5. Butyryl-[acp] + Malonyl-[acyl-carrier protein] <=> 3-Oxohexanoyl-[acp]. Butyryl-[acp] + Malonyl-[acyl-carrier protein] <=> 3-Oxohexanoyl-[acp] + CO2 + Acyl-carrier protein (R04952, EC 2.3.1.179). Catalysed by 3-oxoacyl-[acyl-carrier-protein] synthase II: fabF.
6. 3-Oxohexanoyl-[acp] <=> (3R)-3-Hydroxyhexanoyl-[acyl-carrier protein]. (3R)-3-Hydroxyhexanoyl-[acyl-carrier protein] + NADP+ <=> 3-Oxohexanoyl-[acp] + NADPH + H+ (R04953, EC 1.1.1.100). Catalysed by 3-oxoacyl-[acyl-carrier protein] reductase: fabG, C3V43_13580.
7. (3R)-3-Hydroxyhexanoyl-[acyl-carrier protein] <=> trans-Hex-2-enoyl-[acp]. (3R)-3-Hydroxyhexanoyl-[acyl-carrier protein] <=> trans-Hex-2-enoyl-[acp] + H2O (R04954, EC 4.2.1.59). Catalysed by UDP-3-O-[3-hydroxymyristoyl] N-acetylglucosamine deacetylase / 3-hydroxyacyl-[acyl-carrier-protein] dehydratase: C3V43_11875.
8. trans-Hex-2-enoyl-[acp] <=> Hexanoyl-[acp]. Hexanoyl-[acp] + NAD+ <=> trans-Hex-2-enoyl-[acp] + NADH + H+ (R04955, EC 1.3.1.9). Catalysed by enoyl-[acyl-carrier protein] reductase I: C3V43_06670; enoyl-[acyl-carrier protein] reductase II: C3V43_13265. Alternatively: Hexanoyl-[acp] + NADP+ <=> trans-Hex-2-enoyl-[acp] + NADPH + H+ (R04956, EC 1.3.1.10). Catalysed by enoyl-[acyl-carrier protein] reductase I: C3V43_06670.
9. Hexanoyl-[acp] + Malonyl-[acyl-carrier protein] <=> 3-Oxooctanoyl-[acp]. Hexanoyl-[acp] + Malonyl-[acyl-carrier protein] <=> 3-Oxooctanoyl-[acp] + CO2 + Acyl-carrier protein (R04957, EC 2.3.1.179). Catalysed by 3-oxoacyl-[acyl-carrier-protein] synthase II: fabF.
10. 3-Oxooctanoyl-[acp] <=> (3R)-3-Hydroxyoctanoyl-[acyl-carrier protein]. (3R)-3-Hydroxyoctanoyl-[acyl-carrier protein] + NADP+ <=> 3-Oxooctanoyl-[acp] + NADPH + H+ (R04536, EC 1.1.1.100). Catalysed by 3-oxoacyl-[acyl-carrier protein] reductase: fabG, C3V43_13580.
11. (3R)-3-Hydroxyoctanoyl-[acyl-carrier protein] <=> trans-Oct-2-enoyl-[acp]. (3R)-3-Hydroxyoctanoyl-[acyl-carrier protein] <=> trans-Oct-2-enoyl-[acp] + H2O (R04537, EC 4.2.1.59). Catalysed by UDP-3-O-[3-hydroxymyristoyl] N-acetylglucosamine deacetylase / 3-hydroxyacyl-[acyl-carrier-protein] dehydratase: C3V43_11875.
12. trans-Oct-2-enoyl-[acp] <=> Octanoyl-[acp]. Octanoyl-[acp] + NAD+ <=> trans-Oct-2-enoyl-[acp] + NADH + H+ (R04958, EC 1.3.1.9). Catalysed by enoyl-[acyl-carrier protein] reductase I: C3V43_06670; enoyl-[acyl-carrier protein] reductase II: C3V43_13265. Alternatively: Octanoyl-[acp] + NADP+ <=> trans-Oct-2-enoyl-[acp] + NADPH + H+ (R04959, EC 1.3.1.10). Catalysed by enoyl-[acyl-carrier protein] reductase I: C3V43_06670.
13. Octanoyl-[acp] + Malonyl-[acyl-carrier protein] <=> 3-Oxodecanoyl-[acp]. Octanoyl-[acp] + Malonyl-[acyl-carrier protein] <=> 3-Oxodecanoyl-[acp] + CO2 + Acyl-carrier protein (R04960, EC 2.3.1.179). Catalysed by 3-oxoacyl-[acyl-carrier-protein] synthase II: fabF.
14. 3-Oxodecanoyl-[acp] <=> (3R)-3-Hydroxydecanoyl-[acyl-carrier protein]. (3R)-3-Hydroxydecanoyl-[acyl-carrier protein] + NADP+ <=> 3-Oxodecanoyl-[acp] + NADPH (R04534, EC 1.1.1.100). Catalysed by 3-oxoacyl-[acyl-carrier protein] reductase: fabG, C3V43_13580.
15. (3R)-3-Hydroxydecanoyl-[acyl-carrier protein] <=> trans-Dec-2-enoyl-[acp]. (3R)-3-Hydroxydecanoyl-[acyl-carrier protein] <=> trans-Dec-2-enoyl-[acp] + H2O (R04535, EC 4.2.1.59). Catalysed by UDP-3-O-[3-hydroxymyristoyl] N-acetylglucosamine deacetylase / 3-hydroxyacyl-[acyl-carrier-protein] dehydratase: C3V43_11875.
16. trans-Dec-2-enoyl-[acp] <=> Decanoyl-[acp]. Decanoyl-[acp] + NAD+ <=> trans-Dec-2-enoyl-[acp] + NADH + H+ (R04961, EC 1.3.1.9). Catalysed by enoyl-[acyl-carrier protein] reductase I: C3V43_06670; enoyl-[acyl-carrier protein] reductase II: C3V43_13265. Alternatively: Decanoyl-[acp] + NADP+ <=> trans-Dec-2-enoyl-[acp] + NADPH + H+ (R04962, EC 1.3.1.10). Catalysed by enoyl-[acyl-carrier protein] reductase I: C3V43_06670.
17. Decanoyl-[acp] + Malonyl-[acyl-carrier protein] <=> 3-Oxododecanoyl-[acp]. Decanoyl-[acp] + Malonyl-[acyl-carrier protein] <=> 3-Oxododecanoyl-[acp] + CO2 + Acyl-carrier protein (R04963, EC 2.3.1.179). Catalysed by 3-oxoacyl-[acyl-carrier-protein] synthase II: fabF.
18. 3-Oxododecanoyl-[acp] <=> (3R)-3-Hydroxydodecanoyl-[acyl-carrier protein]. (3R)-3-Hydroxydodecanoyl-[acyl-carrier protein] + NADP+ <=> 3-Oxododecanoyl-[acp] + NADPH + H+ (R04964, EC 1.1.1.100). Catalysed by 3-oxoacyl-[acyl-carrier protein] reductase: fabG, C3V43_13580.
19. (3R)-3-Hydroxydodecanoyl-[acyl-carrier protein] <=> trans-Dodec-2-enoyl-[acp]. (3R)-3-Hydroxydodecanoyl-[acyl-carrier protein] <=> trans-Dodec-2-enoyl-[acp] + H2O (R04965, EC 4.2.1.59). Catalysed by UDP-3-O-[3-hydroxymyristoyl] N-acetylglucosamine deacetylase / 3-hydroxyacyl-[acyl-carrier-protein] dehydratase: C3V43_11875.
20. trans-Dodec-2-enoyl-[acp] <=> Dodecanoyl-[acyl-carrier protein]. Dodecanoyl-[acyl-carrier protein] + NAD+ <=> trans-Dodec-2-enoyl-[acp] + NADH + H+ (R04724, EC 1.3.1.9). Catalysed by enoyl-[acyl-carrier protein] reductase I: C3V43_06670; enoyl-[acyl-carrier protein] reductase II: C3V43_13265. Alternatively: Dodecanoyl-[acyl-carrier protein] + NADP+ <=> trans-Dodec-2-enoyl-[acp] + NADPH + H+ (R04725, EC 1.3.1.10). Catalysed by enoyl-[acyl-carrier protein] reductase I: C3V43_06670.
21. Dodecanoyl-[acyl-carrier protein] + Malonyl-[acyl-carrier protein] <=> 3-Oxotetradecanoyl-[acp]. Dodecanoyl-[acyl-carrier protein] + Malonyl-[acyl-carrier protein] <=> 3-Oxotetradecanoyl-[acp] + CO2 + Acyl-carrier protein (R04726, EC 2.3.1.179). Catalysed by 3-oxoacyl-[acyl-carrier-protein] synthase II: fabF.
22. 3-Oxotetradecanoyl-[acp] <=> (3R)-3-Hydroxytetradecanoyl-[acyl-carrier protein]. (3R)-3-Hydroxytetradecanoyl-[acyl-carrier protein] + NADP+ <=> 3-Oxotetradecanoyl-[acp] + NADPH + H+ (R04566, EC 1.1.1.100). Catalysed by 3-oxoacyl-[acyl-carrier protein] reductase: fabG, C3V43_13580.
23. (3R)-3-Hydroxytetradecanoyl-[acyl-carrier protein] <=> trans-Tetradec-2-enoyl-[acp]. (3R)-3-Hydroxytetradecanoyl-[acyl-carrier protein] <=> trans-Tetradec-2-enoyl-[acp] + H2O (R04568, EC 4.2.1.59). Catalysed by UDP-3-O-[3-hydroxymyristoyl] N-acetylglucosamine deacetylase / 3-hydroxyacyl-[acyl-carrier-protein] dehydratase: C3V43_11875.
24. trans-Tetradec-2-enoyl-[acp] <=> Tetradecanoyl-[acp]. Tetradecanoyl-[acp] + NAD+ <=> trans-Tetradec-2-enoyl-[acp] + NADH + H+ (R04966, EC 1.3.1.9). Catalysed by enoyl-[acyl-carrier protein] reductase I: C3V43_06670; enoyl-[acyl-carrier protein] reductase II: C3V43_13265. Alternatively: Tetradecanoyl-[acp] + NADP+ <=> trans-Tetradec-2-enoyl-[acp] + NADPH + H+ (R04967, EC 1.3.1.10). Catalysed by enoyl-[acyl-carrier protein] reductase I: C3V43_06670.
25. Tetradecanoyl-[acp] + Malonyl-[acyl-carrier protein] <=> 3-Oxohexadecanoyl-[acp]. Tetradecanoyl-[acp] + Malonyl-[acyl-carrier protein] <=> 3-Oxohexadecanoyl-[acp] + CO2 + Acyl-carrier protein (R04968, EC 2.3.1.179). Catalysed by 3-oxoacyl-[acyl-carrier-protein] synthase II: fabF.
26. 3-Oxohexadecanoyl-[acp] <=> (3R)-3-Hydroxypalmitoyl-[acyl-carrier protein]. (3R)-3-Hydroxypalmitoyl-[acyl-carrier protein] + NADP+ <=> 3-Oxohexadecanoyl-[acp] + NADPH + H+ (R04543, EC 1.1.1.100). Catalysed by 3-oxoacyl-[acyl-carrier protein] reductase: fabG, C3V43_13580.
27. (3R)-3-Hydroxypalmitoyl-[acyl-carrier protein] <=> trans-Hexadec-2-enoyl-[acp]. (3R)-3-Hydroxypalmitoyl-[acyl-carrier protein] <=> trans-Hexadec-2-enoyl-[acp] + H2O (R04544, EC 4.2.1.59). Catalysed by UDP-3-O-[3-hydroxymyristoyl] N-acetylglucosamine deacetylase / 3-hydroxyacyl-[acyl-carrier-protein] dehydratase: C3V43_11875.
28. trans-Hexadec-2-enoyl-[acp] <=> Hexadecanoyl-[acp]. Hexadecanoyl-[acp] + NAD+ <=> trans-Hexadec-2-enoyl-[acp] + NADH + H+ (R04969, EC 1.3.1.9). Catalysed by enoyl-[acyl-carrier protein] reductase I: C3V43_06670; enoyl-[acyl-carrier protein] reductase II: C3V43_13265. Alternatively: Hexadecanoyl-[acp] + NADP+ <=> trans-Hexadec-2-enoyl-[acp] + NADPH + H+ (R04970, EC 1.3.1.10). Catalysed by enoyl-[acyl-carrier protein] reductase I: C3V43_06670.

## Tetrahydrofolate biosynthesis, GTP => THF (module M00126, complete in this genome)
1. GTP <=> Formamidopyrimidine nucleoside triphosphate. GTP + H2O <=> Formamidopyrimidine nucleoside triphosphate (R00428, EC 3.5.4.16). Catalysed by GTP cyclohydrolase IA: folE (C3V43_06150).
2. Formamidopyrimidine nucleoside triphosphate <=> 2,5-Diaminopyrimidine nucleoside triphosphate. Formamidopyrimidine nucleoside triphosphate + H2O <=> 2,5-Diaminopyrimidine nucleoside triphosphate + Formate (R05046, EC 3.5.4.16). Catalysed by GTP cyclohydrolase IA: folE.
3. 2,5-Diaminopyrimidine nucleoside triphosphate <=> 2,5-Diamino-6-(5'-triphosphoryl-3',4'-trihydroxy-2'-oxopentyl)-amino-4-oxopyrimidine (R05048, EC 3.5.4.16). Catalysed by GTP cyclohydrolase IA: folE.
4. 2,5-Diamino-6-(5'-triphosphoryl-3',4'-trihydroxy-2'-oxopentyl)-amino-4-oxopyrimidine <=> 7,8-Dihydroneopterin 3'-triphosphate. 7,8-Dihydroneopterin 3'-triphosphate + H2O <=> 2,5-Diamino-6-(5'-triphosphoryl-3',4'-trihydroxy-2'-oxopentyl)-amino-4-oxopyrimidine (R04639, EC 3.5.4.16). Catalysed by GTP cyclohydrolase IA: folE.
5. 7,8-Dihydroneopterin 3'-triphosphate <=> Dihydroneopterin phosphate. Reaction R04638. No gene is listed for this step.
6. Dihydroneopterin phosphate <=> 7,8-Dihydroneopterin. Reaction R04621. No gene is listed for this step.
* Alternative to steps 5-6: 7,8-Dihydroneopterin 3'-triphosphate <=> 7,8-Dihydroneopterin. 7,8-Dihydroneopterin 3'-triphosphate + 3 H2O <=> 7,8-Dihydroneopterin + 3 Orthophosphate (R04620, EC 3.1.3.1). Catalysed by alkaline phosphatase: C3V43_06070, C3V43_11030.
7. 7,8-Dihydroneopterin <=> 6-(Hydroxymethyl)-7,8-dihydropterin. 7,8-Dihydroneopterin <=> Glycolaldehyde + 6-(Hydroxymethyl)-7,8-dihydropterin (R03504, EC 4.1.2.25). Catalysed by 7,8-dihydroneopterin aldolase/epimerase/oxygenase: folB (C3V43_00140).
8. 6-(Hydroxymethyl)-7,8-dihydropterin <=> 6-Hydroxymethyl-7,8-dihydropterin diphosphate. ATP + 6-(Hydroxymethyl)-7,8-dihydropterin <=> AMP + 6-Hydroxymethyl-7,8-dihydropterin diphosphate (R03503, EC 2.7.6.3). Catalysed by 2-amino-4-hydroxy-6-hydroxymethyldihydropteridine diphosphokinase: C3V43_04380, folK (C3V43_09165).
9. From the product of step 7: 6-(Hydroxymethyl)-7,8-dihydropterin <=> Dihydropteroate. 6-(Hydroxymethyl)-7,8-dihydropterin + 4-Aminobenzoate <=> Dihydropteroate + H2O (R03066, EC 2.5.1.15). Catalysed by dihydropteroate synthase: folP (C3V43_11080).
10. From the product of step 8: 6-Hydroxymethyl-7,8-dihydropterin diphosphate <=> Dihydropteroate. 6-Hydroxymethyl-7,8-dihydropterin diphosphate + 4-Aminobenzoate <=> Diphosphate + Dihydropteroate (R03067, EC 2.5.1.15). Catalysed by dihydropteroate synthase: folP.
11. Dihydropteroate <=> Dihydrofolate. ATP + Dihydropteroate + L-Glutamate <=> ADP + Orthophosphate + Dihydrofolate (R02237, EC 6.3.2.12, 6.3.2.17). Catalysed by dihydrofolate synthase / folylpolyglutamate synthase: C3V43_12935.
12. Dihydrofolate <=> Tetrahydrofolate. Tetrahydrofolate + NAD+ <=> Dihydrofolate + NADH + H+ (R00936, EC 1.5.1.3). Catalysed by dihydrofolate reductase: C3V43_05765. Alternatively: Tetrahydrofolate + NADP+ <=> Dihydrofolate + NADPH + H+ (R00939, EC 1.5.1.3). Catalysed by dihydrofolate reductase: C3V43_05765.

## Pentose phosphate pathway (Pentose phosphate cycle) (module M00004, complete in this genome)
1. beta-D-Glucose 6-phosphate <=> D-Glucono-1,5-lactone 6-phosphate. beta-D-Glucose 6-phosphate + NADP+ <=> D-Glucono-1,5-lactone 6-phosphate + NADPH + H+ (R02736, EC 1.1.1.363, 1.1.1.49). Catalysed by glucose-6-phosphate 1-dehydrogenase: zwf (C3V43_13365). Alternatively: beta-D-Glucose 6-phosphate + NAD+ <=> D-Glucono-1,5-lactone 6-phosphate + NADH + H+ (R10907, EC 1.1.1.363). Catalysed by glucose-6-phosphate 1-dehydrogenase: zwf.
2. D-Glucono-1,5-lactone 6-phosphate <=> 6-Phospho-D-gluconate. D-Glucono-1,5-lactone 6-phosphate + H2O <=> 6-Phospho-D-gluconate (R02035, EC 3.1.1.31). Catalysed by 6-phosphogluconolactonase: pgl (C3V43_13370); 6-phosphogluconolactonase: C3V43_01000.
3. 6-Phospho-D-gluconate <=> D-Ribulose 5-phosphate. 6-Phospho-D-gluconate + NADP+ <=> D-Ribulose 5-phosphate + CO2 + NADPH + H+ (R01528, EC 1.1.1.44). Catalysed by 6-phosphogluconate dehydrogenase: C3V43_13360. Alternatively: 6-Phospho-D-gluconate + NAD+ <=> D-Ribulose 5-phosphate + CO2 + NADH + H+ (R10221, EC 1.1.1.343). Catalysed by 6-phosphogluconate dehydrogenase: C3V43_13360.
4. D-Ribulose 5-phosphate <=> D-Xylulose 5-phosphate (R01529, EC 5.1.3.1). Catalysed by ribulose-phosphate 3-epimerase: rpe (C3V43_07050).
5. From the product of step 3: D-Ribulose 5-phosphate <=> D-Ribose 5-phosphate. D-Ribose 5-phosphate <=> D-Ribulose 5-phosphate (R01056, EC 5.3.1.6). Catalysed by ribose 5-phosphate isomerase B: rpiB (C3V43_04870).
6. D-Ribose 5-phosphate + D-Xylulose 5-phosphate <=> Sedoheptulose 7-phosphate + D-Glyceraldehyde 3-phosphate. Sedoheptulose 7-phosphate + D-Glyceraldehyde 3-phosphate <=> D-Ribose 5-phosphate + D-Xylulose 5-phosphate (R01641, EC 2.2.1.1). Catalysed by transketolase: C3V43_04865, C3V43_10795, C3V43_10800, C3V43_13605, C3V43_13610.
7. Sedoheptulose 7-phosphate + D-Glyceraldehyde 3-phosphate <=> D-Erythrose 4-phosphate + D-Fructose 6-phosphate (R08575, EC 2.2.1.2). Catalysed by transaldolase: fsa (C3V43_01725).
8. D-Erythrose 4-phosphate + D-Xylulose 5-phosphate <=> D-Fructose 6-phosphate + D-Glyceraldehyde 3-phosphate. D-Fructose 6-phosphate + D-Glyceraldehyde 3-phosphate <=> D-Erythrose 4-phosphate + D-Xylulose 5-phosphate (R01067, EC 2.2.1.1). Catalysed by transketolase: C3V43_04865, C3V43_10795, C3V43_10800, C3V43_13605, C3V43_13610.
9. D-Fructose 6-phosphate <=> alpha-D-Glucose 6-phosphate. alpha-D-Glucose 6-phosphate <=> D-Fructose 6-phosphate (R13199, EC 5.3.1.9). Catalysed by glucose-6-phosphate isomerase: C3V43_00090.
10. alpha-D-Glucose 6-phosphate <=> beta-D-Glucose 6-phosphate (R02739, EC 5.3.1.9). Catalysed by glucose-6-phosphate isomerase: C3V43_00090.

## Valine/isoleucine biosynthesis, pyruvate => valine / 2-oxobutanoate => isoleucine (module M00019, complete in this genome)
1. Pyruvate <=> (S)-2-Acetolactate. (S)-2-Acetolactate + CO2 <=> 2 Pyruvate (R00226, EC 2.2.1.6). Catalysed by acetolactate synthase I/II/III large subunit: ilvB (C3V43_05915); acetolactate synthase I/III small subunit: ilvN (C3V43_05920).
2. (S)-2-Acetolactate <=> 3-Hydroxy-3-methyl-2-oxobutanoic acid (R05071, EC 1.1.1.86). Catalysed by ketol-acid reductoisomerase: ilvC (C3V43_05930).
3. 3-Hydroxy-3-methyl-2-oxobutanoic acid => (R)-2,3-Dihydroxy-3-methylbutanoate. (R)-2,3-Dihydroxy-3-methylbutanoate + NADP+ <=> 3-Hydroxy-3-methyl-2-oxobutanoic acid + NADPH + H+ (R04440, EC 1.1.1.86). Catalysed by ketol-acid reductoisomerase: ilvC.
* Alternative to steps 2-3: (S)-2-Acetolactate => (R)-2,3-Dihydroxy-3-methylbutanoate. (R)-2,3-Dihydroxy-3-methylbutanoate + NADP+ <=> (S)-2-Acetolactate + NADPH + H+ (R04439, EC 1.1.1.86). Catalysed by ketol-acid reductoisomerase: ilvC.
4. (R)-2,3-Dihydroxy-3-methylbutanoate <=> 3-Methyl-2-oxobutanoic acid. (R)-2,3-Dihydroxy-3-methylbutanoate <=> 3-Methyl-2-oxobutanoic acid + H2O (R04441, EC 4.2.1.9). Catalysed by dihydroxy-acid dehydratase: C3V43_05910.
5. 3-Methyl-2-oxobutanoic acid <=> L-Valine. L-Valine + 2-Oxoglutarate <=> 3-Methyl-2-oxobutanoic acid + L-Glutamate (R01214, EC 2.6.1.42). Catalysed by branched-chain amino acid aminotransferase: C3V43_11585.
6. New starting compound: 2-Oxobutanoate <=> (S)-2-Aceto-2-hydroxybutanoate. Pyruvate + 2-Oxobutanoate <=> (S)-2-Aceto-2-hydroxybutanoate + CO2 (R08648, EC 2.2.1.6). Catalysed by acetolactate synthase I/II/III large subunit: ilvB; acetolactate synthase I/III small subunit: ilvN.
7. (S)-2-Aceto-2-hydroxybutanoate <=> (R)-3-Hydroxy-3-methyl-2-oxopentanoate (R05069, EC 1.1.1.86). Catalysed by ketol-acid reductoisomerase: ilvC.
8. (R)-3-Hydroxy-3-methyl-2-oxopentanoate => (R)-2,3-Dihydroxy-3-methylpentanoate. (R)-2,3-Dihydroxy-3-methylpentanoate + NADP+ <=> (R)-3-Hydroxy-3-methyl-2-oxopentanoate + NADPH + H+ (R05068, EC 1.1.1.86). Catalysed by ketol-acid reductoisomerase: ilvC.
9. (R)-2,3-Dihydroxy-3-methylpentanoate <=> (S)-3-Methyl-2-oxopentanoic acid. (R)-2,3-Dihydroxy-3-methylpentanoate <=> (S)-3-Methyl-2-oxopentanoic acid + H2O (R05070, EC 4.2.1.9). Catalysed by dihydroxy-acid dehydratase: C3V43_05910.
10. (S)-3-Methyl-2-oxopentanoic acid <=> L-Isoleucine. L-Isoleucine + 2-Oxoglutarate <=> (S)-3-Methyl-2-oxopentanoic acid + L-Glutamate (R02199, EC 2.6.1.42). Catalysed by branched-chain amino acid aminotransferase: C3V43_11585.

## Histidine biosynthesis, PRPP => histidine (module M00026, complete in this genome)
1. 5-Phospho-alpha-D-ribose 1-diphosphate <=> 1-(5-Phospho-D-ribosyl)-ATP. 1-(5-Phospho-D-ribosyl)-ATP + Diphosphate <=> ATP + 5-Phospho-alpha-D-ribose 1-diphosphate (R01071, EC 2.4.2.17). Catalysed by ATP phosphoribosyltransferase: C3V43_05170.
2. 1-(5-Phospho-D-ribosyl)-ATP <=> Phosphoribosyl-AMP. 1-(5-Phospho-D-ribosyl)-ATP + H2O <=> Phosphoribosyl-AMP + Diphosphate (R04035, EC 3.6.1.31). Catalysed by phosphoribosyl-AMP cyclohydrolase / phosphoribosyl-ATP pyrophosphohydrolase: C3V43_12820.
3. Phosphoribosyl-AMP <=> 5-(5-Phospho-D-ribosylaminoformimino)-1-(5-phosphoribosyl)-imidazole-4-carboxamide. Phosphoribosyl-AMP + H2O <=> 5-(5-Phospho-D-ribosylaminoformimino)-1-(5-phosphoribosyl)-imidazole-4-carboxamide (R04037, EC 3.5.4.19). Catalysed by phosphoribosyl-AMP cyclohydrolase / phosphoribosyl-ATP pyrophosphohydrolase: C3V43_12820.
4. 5-(5-Phospho-D-ribosylaminoformimino)-1-(5-phosphoribosyl)-imidazole-4-carboxamide <=> N-(5'-Phospho-D-1'-ribulosylformimino)-5-amino-1-(5''-phospho-D-ribosyl)-4-imidazolecarboxamide (R04640, EC 5.3.1.16). Catalysed by phosphoribosylformimino-5-aminoimidazole carboxamide ribotide isomerase: hisA (C3V43_12810).
5. N-(5'-Phospho-D-1'-ribulosylformimino)-5-amino-1-(5''-phospho-D-ribosyl)-4-imidazolecarboxamide <=> D-erythro-1-(Imidazol-4-yl)glycerol 3-phosphate. N-(5'-Phospho-D-1'-ribulosylformimino)-5-amino-1-(5''-phospho-D-ribosyl)-4-imidazolecarboxamide + L-Glutamine <=> D-erythro-1-(Imidazol-4-yl)glycerol 3-phosphate + 1-(5'-Phosphoribosyl)-5-amino-4-imidazolecarboxamide + L-Glutamate (R04558, EC 4.3.2.10). Catalysed by imidazole glycerol-phosphate synthase subunit HisF: C3V43_12815; imidazole glycerol-phosphate synthase subunit HisH: hisH (C3V43_12805).
6. D-erythro-1-(Imidazol-4-yl)glycerol 3-phosphate <=> 3-(Imidazol-4-yl)-2-oxopropyl phosphate. D-erythro-1-(Imidazol-4-yl)glycerol 3-phosphate <=> 3-(Imidazol-4-yl)-2-oxopropyl phosphate + H2O (R03457, EC 4.2.1.19). Catalysed by imidazoleglycerol-phosphate dehydratase / histidinol-phosphatase: C3V43_05155.
7. 3-(Imidazol-4-yl)-2-oxopropyl phosphate <=> L-Histidinol phosphate. L-Histidinol phosphate + 2-Oxoglutarate <=> 3-(Imidazol-4-yl)-2-oxopropyl phosphate + L-Glutamate (R03243, EC 2.6.1.9). Catalysed by histidinol-phosphate aminotransferase: hisC (C3V43_05160).
8. L-Histidinol phosphate <=> L-Histidinol. L-Histidinol phosphate + H2O <=> L-Histidinol + Orthophosphate (R03013, EC 3.1.3.15). Catalysed by imidazoleglycerol-phosphate dehydratase / histidinol-phosphatase: C3V43_05155; histidinol-phosphatase (PHP family): C3V43_02255.
9. L-Histidinol <=> L-Histidinal. L-Histidinol + NAD+ <=> L-Histidinal + NADH + H+ (R03012, EC 1.1.1.23). Catalysed by histidinol dehydrogenase: hisD (C3V43_05165).
10. L-Histidinal <=> L-Histidine. L-Histidinal + H2O + NAD+ <=> L-Histidine + NADH + H+ (R01163, EC 1.1.1.23). Catalysed by histidinol dehydrogenase: hisD.

## Glycolysis (Embden-Meyerhof pathway), glucose => pyruvate (module M00001, complete in this genome)
1. alpha-D-Glucose <=> alpha-D-Glucose 6-phosphate. ATP + alpha-D-Glucose <=> ADP + alpha-D-Glucose 6-phosphate (R01786, EC 2.7.1.2). Catalysed by glucokinase: C3V43_00375, C3V43_05935, C3V43_06095.
2. alpha-D-Glucose 6-phosphate <=> D-Fructose 6-phosphate. Reaction R13199 (C3V43_00090), as in step 9 of module M00004.
3. D-Fructose 6-phosphate <=> D-Fructose 1,6-bisphosphate. ATP + D-Fructose 6-phosphate <=> ADP + D-Fructose 1,6-bisphosphate (R00756, EC 2.7.1.11). Catalysed by 6-phosphofructokinase 1: pfkA (C3V43_05840); ATP-dependent phosphofructokinase / diphosphate-dependent phosphofructokinase: C3V43_10045.
4. D-Fructose 1,6-bisphosphate <=> Glycerone phosphate + D-Glyceraldehyde 3-phosphate (R01068, EC 4.1.2.13). Catalysed by fructose-bisphosphate aldolase, class II: fba (C3V43_01455).
5. Glycerone phosphate <=> D-Glyceraldehyde 3-phosphate. D-Glyceraldehyde 3-phosphate <=> Glycerone phosphate (R01015, EC 5.3.1.1). Catalysed by triosephosphate isomerase (TIM): C3V43_06160.
6. D-Glyceraldehyde 3-phosphate <=> 3-Phospho-D-glyceroyl phosphate. D-Glyceraldehyde 3-phosphate + Orthophosphate + NAD+ <=> 3-Phospho-D-glyceroyl phosphate + NADH + H+ (R01061, EC 1.2.1.12). Catalysed by glyceraldehyde 3-phosphate dehydrogenase (phosphorylating): gap (C3V43_05220).
7. 3-Phospho-D-glyceroyl phosphate <=> 3-Phospho-D-glycerate. ATP + 3-Phospho-D-glycerate <=> ADP + 3-Phospho-D-glyceroyl phosphate (R01512, EC 2.7.2.3). Catalysed by phosphoglycerate kinase: pgk (C3V43_01625).
8. 3-Phospho-D-glycerate <=> 2-Phospho-D-glycerate. 2-Phospho-D-glycerate <=> 3-Phospho-D-glycerate (R01518, EC 5.4.2.12). Catalysed by 2,3-bisphosphoglycerate-independent phosphoglycerate mutase: C3V43_10525; 2,3-bisphosphoglycerate-independent phosphoglycerate mutase: C3V43_07435.
9. 2-Phospho-D-glycerate <=> Phosphoenolpyruvate. 2-Phospho-D-glycerate <=> Phosphoenolpyruvate + H2O (R00658, EC 4.2.1.11). Catalysed by enolase 1/2/3: C3V43_02365, C3V43_12290.
10. Phosphoenolpyruvate <=> Pyruvate. ATP + Pyruvate <=> ADP + Phosphoenolpyruvate (R00200, EC 2.7.1.40). Catalysed by pyruvate kinase: pyk (C3V43_09365).

## Cobalamin biosynthesis, cobyrinate a,c-diamide => cobalamin (module M00122, complete in this genome)
1. Cob(II)yrinate a,c diamide <=> Adenosyl cobyrinate a,c diamide. 2 ATP + 2 Cob(II)yrinate a,c diamide + [Reduced NADPH---hemoprotein reductase] <=> 2 Triphosphate + 2 Adenosyl cobyrinate a,c diamide + [Oxidized NADPH---hemoprotein reductase] (R12184, EC 2.5.1.17). Catalysed by cob(I)alamin adenosyltransferase: C3V43_03150, C3V43_06555.
2. Adenosyl cobyrinate a,c diamide <=> Adenosyl cobyrinate hexaamide. Adenosyl cobyrinate a,c diamide + 4 L-Glutamine + 4 ATP + 4 H2O <=> Adenosyl cobyrinate hexaamide + 4 L-Glutamate + 4 Orthophosphate + 4 ADP (R05225, EC 6.3.5.10). Catalysed by adenosylcobyric acid synthase: C3V43_04180.
3. Adenosyl cobyrinate hexaamide <=> Adenosyl cobinamide. ATP + Adenosyl cobyrinate hexaamide + (R)-1-Aminopropan-2-ol <=> ADP + Orthophosphate + Adenosyl cobinamide (R07302, EC 6.3.1.10). Catalysed by adenosylcobinamide-phosphate synthase: cobD (C3V43_04170).
4. Adenosyl cobinamide <=> Adenosyl cobinamide phosphate. Adenosyl cobinamide + ATP <=> Adenosyl cobinamide phosphate + ADP (R05221, EC 2.7.1.156). Catalysed by adenosylcobinamide kinase / adenosylcobinamide-phosphate guanylyltransferase: C3V43_03675. Alternatively: Adenosyl cobinamide + GTP <=> Adenosyl cobinamide phosphate + GDP (R06558, EC 2.7.1.156). Catalysed by adenosylcobinamide kinase / adenosylcobinamide-phosphate guanylyltransferase: C3V43_03675.
* Alternative to steps 3-4: Adenosyl cobyrinate hexaamide <=> Adenosyl cobinamide phosphate. Adenosyl cobyrinate hexaamide + D-1-Aminopropan-2-ol O-phosphate + ATP <=> Adenosyl cobinamide phosphate + ADP + Orthophosphate (R06529, EC 6.3.1.10). Catalysed by adenosylcobinamide-phosphate synthase: cobD.
5. Adenosyl cobinamide phosphate <=> Adenosine-GDP-cobinamide. Adenosyl cobinamide phosphate + GTP <=> Adenosine-GDP-cobinamide + Diphosphate (R05222, EC 2.7.7.62). Catalysed by adenosylcobinamide kinase / adenosylcobinamide-phosphate guanylyltransferase: C3V43_03675.
6. New starting compound: Dimethylbenzimidazole <=> N1-(5-Phospho-alpha-D-ribosyl)-5,6-dimethylbenzimidazole. Nicotinate D-ribonucleotide + Dimethylbenzimidazole <=> Nicotinate + N1-(5-Phospho-alpha-D-ribosyl)-5,6-dimethylbenzimidazole + H+ (R04148, EC 2.4.2.21). Catalysed by nicotinate-nucleotide--dimethylbenzimidazole phosphoribosyltransferase: cobT (C3V43_03670).
7. N1-(5-Phospho-alpha-D-ribosyl)-5,6-dimethylbenzimidazole <=> alpha-Ribazole. N1-(5-Phospho-alpha-D-ribosyl)-5,6-dimethylbenzimidazole + H2O <=> alpha-Ribazole + Orthophosphate (R04594, EC 3.1.3.73). Catalysed by alpha-ribazole phosphatase: cobC (C3V43_03660).
8. Adenosine-GDP-cobinamide + alpha-Ribazole <=> Cobamide coenzyme. Cobamide coenzyme + GMP <=> Adenosine-GDP-cobinamide + alpha-Ribazole (R05223, EC 2.7.8.26). Catalysed by adenosylcobinamide-GDP ribazoletransferase: C3V43_03665.

## Lysine biosynthesis, DAP dehydrogenase pathway, aspartate => lysine (module M00526, complete in this genome)
1. L-Aspartate <=> 4-Phospho-L-aspartate. ATP + L-Aspartate <=> ADP + 4-Phospho-L-aspartate (R00480, EC 2.7.2.4). Catalysed by aspartate kinase: C3V43_12830; bifunctional aspartokinase / homoserine dehydrogenase 1: C3V43_07440.
2. 4-Phospho-L-aspartate <=> L-Aspartate 4-semialdehyde. L-Aspartate 4-semialdehyde + Orthophosphate + NADP+ <=> 4-Phospho-L-aspartate + NADPH + H+ (R02291, EC 1.2.1.11). Catalysed by aspartate-semialdehyde dehydrogenase: C3V43_10975.
3. L-Aspartate 4-semialdehyde <=> (2S,4S)-4-Hydroxy-2,3,4,5-tetrahydrodipicolinate. L-Aspartate 4-semialdehyde + Pyruvate <=> (2S,4S)-4-Hydroxy-2,3,4,5-tetrahydrodipicolinate + H2O (R10147, EC 4.3.3.7). Catalysed by 4-hydroxy-tetrahydrodipicolinate synthase: C3V43_03290.
4. (2S,4S)-4-Hydroxy-2,3,4,5-tetrahydrodipicolinate <=> 2,3,4,5-Tetrahydrodipicolinate. 2,3,4,5-Tetrahydrodipicolinate + NAD+ + H2O <=> (2S,4S)-4-Hydroxy-2,3,4,5-tetrahydrodipicolinate + NADH + H+ (R04198, EC 1.17.1.8). Catalysed by 4-hydroxy-tetrahydrodipicolinate reductase: dapB (C3V43_08550). Alternatively: 2,3,4,5-Tetrahydrodipicolinate + NADP+ + H2O <=> (2S,4S)-4-Hydroxy-2,3,4,5-tetrahydrodipicolinate + NADPH + H+ (R04199, EC 1.17.1.8). Catalysed by 4-hydroxy-tetrahydrodipicolinate reductase: dapB.
5. 2,3,4,5-Tetrahydrodipicolinate <=> L-2-Amino-6-oxoheptanedioate. L-2-Amino-6-oxoheptanedioate <=> 2,3,4,5-Tetrahydrodipicolinate + H2O (R04336). Non-enzymatic.
6. L-2-Amino-6-oxoheptanedioate <=> meso-2,6-Diaminoheptanedioate. meso-2,6-Diaminoheptanedioate + NADP+ + H2O <=> L-2-Amino-6-oxoheptanedioate + Ammonia + NADPH + H+ (R02755, EC 1.4.1.16). Catalysed by diaminopimelate dehydrogenase: C3V43_05600.
7. meso-2,6-Diaminoheptanedioate <=> L-Lysine. meso-2,6-Diaminoheptanedioate <=> L-Lysine + CO2 (R00451, EC 4.1.1.20). Catalysed by diaminopimelate decarboxylase: lysA (C3V43_12835).

## De novo pyrimidine biosynthesis, glutamine (+ PRPP) => UMP (module M00051, complete in this genome)
1. L-Glutamine <=> Carbamoyl phosphate. 2 ATP + L-Glutamine + HCO3- + H2O <=> 2 ADP + Orthophosphate + L-Glutamate + Carbamoyl phosphate (R00575, EC 6.3.5.5). Catalysed by carbamoyl-phosphate synthase large subunit: C3V43_02805, C3V43_07635; carbamoyl-phosphate synthase small subunit: C3V43_02810.
2. Carbamoyl phosphate <=> N-Carbamoyl-L-aspartate. Carbamoyl phosphate + L-Aspartate <=> Orthophosphate + N-Carbamoyl-L-aspartate (R01397, EC 2.1.3.2). Catalysed by aspartate carbamoyltransferase catalytic subunit: C3V43_04370; aspartate carbamoyltransferase regulatory subunit: C3V43_04365.
3. N-Carbamoyl-L-aspartate <=> (S)-Dihydroorotate. (S)-Dihydroorotate + H2O <=> N-Carbamoyl-L-aspartate (R01993, EC 3.5.2.3). Catalysed by dihydroorotase: C3V43_05090.
4. (S)-Dihydroorotate <=> Orotate. (S)-Dihydroorotate + Fumarate <=> Orotate + Succinate (R01867, EC 1.3.98.1). Catalysed by dihydroorotate dehydrogenase (fumarate): C3V43_12950. Alternatively: (S)-Dihydroorotate + NAD+ <=> Orotate + H+ + NADH (R01869, EC 1.3.1.14). Catalysed by dihydroorotate dehydrogenase electron transfer subunit: C3V43_03270; dihydroorotate dehydrogenase (NAD+) catalytic subunit: C3V43_03275.
5. Orotate + 5-Phospho-alpha-D-ribose 1-diphosphate <=> Orotidine 5'-phosphate. Orotidine 5'-phosphate + Diphosphate <=> Orotate + 5-Phospho-alpha-D-ribose 1-diphosphate (R01870, EC 2.4.2.10). Catalysed by orotate phosphoribosyltransferase: C3V43_07355.
6. Orotidine 5'-phosphate <=> UMP. Orotidine 5'-phosphate <=> UMP + CO2 (R00965, EC 4.1.1.23). Catalysed by orotidine-5'-phosphate decarboxylase: pyrF (C3V43_14030).

## Citrate cycle, first carbon oxidation, oxaloacetate => 2-oxoglutarate (module M00010, complete in this genome)
1. Oxaloacetate + Acetyl-CoA <=> Citrate. Citrate + CoA <=> Acetyl-CoA + H2O + Oxaloacetate (R00351, EC 2.3.3.1, 2.3.3.5). Catalysed by citrate synthase: C3V43_05845.
2. Citrate <=> Isocitrate. Citrate <=> cis-Aconitate + H2O (R01325, EC 4.2.1.3). Catalysed by aconitate hydratase: C3V43_05855. Then: Isocitrate <=> cis-Aconitate + H2O (R01900, EC 4.2.1.3). Catalysed by aconitate hydratase: C3V43_05855. Alternatively: Citrate <=> Isocitrate (R01324, EC 4.2.1.3). Catalysed by aconitate hydratase: C3V43_05855.
3. Isocitrate <=> 2-Oxoglutarate. Isocitrate + NADP+ <=> Oxalosuccinate + NADPH + H+ (R01899, EC 1.1.1.42). Catalysed by isocitrate dehydrogenase: C3V43_05850. Then: Oxalosuccinate <=> 2-Oxoglutarate + CO2 (R00268, EC 1.1.1.42). Catalysed by isocitrate dehydrogenase: C3V43_05850. Alternatively: Isocitrate + NADP+ <=> 2-Oxoglutarate + CO2 + NADPH + H+ (R00267, EC 1.1.1.42). Catalysed by isocitrate dehydrogenase: C3V43_05850.

## Tryptophan biosynthesis, chorismate => tryptophan (module M00023, complete in this genome)
1. Chorismate <=> Anthranilate. Chorismate + Ammonia <=> Anthranilate + Pyruvate + H2O (R00985, EC 4.1.3.27). Catalysed by anthranilate synthase component I: C3V43_02785; anthranilate synthase component II: C3V43_02780. Alternatively: Chorismate + L-Glutamine <=> Anthranilate + Pyruvate + L-Glutamate (R00986, EC 4.1.3.27). Catalysed by anthranilate synthase component I: C3V43_02785; anthranilate synthase component II: C3V43_02780.
2. Anthranilate <=> N-(5-Phospho-D-ribosyl)anthranilate. N-(5-Phospho-D-ribosyl)anthranilate + Diphosphate <=> Anthranilate + 5-Phospho-alpha-D-ribose 1-diphosphate (R01073, EC 2.4.2.18). Catalysed by anthranilate phosphoribosyltransferase: trpD (C3V43_02775).
3. N-(5-Phospho-D-ribosyl)anthranilate <=> 1-(2-Carboxyphenylamino)-1-deoxy-D-ribulose 5-phosphate (R03509, EC 5.3.1.24). Catalysed by phosphoribosylanthranilate isomerase: C3V43_02765.
4. 1-(2-Carboxyphenylamino)-1-deoxy-D-ribulose 5-phosphate <=> Indoleglycerol phosphate. 1-(2-Carboxyphenylamino)-1-deoxy-D-ribulose 5-phosphate <=> Indoleglycerol phosphate + CO2 + H2O (R03508, EC 4.1.1.48). Catalysed by indole-3-glycerol phosphate synthase: C3V43_02770.
5. Indoleglycerol phosphate <=> L-Tryptophan. L-Serine + Indoleglycerol phosphate <=> L-Tryptophan + D-Glyceraldehyde 3-phosphate + H2O (R02722, EC 4.2.1.20). Catalysed by tryptophan synthase alpha chain: C3V43_02760; tryptophan synthase beta chain: trpB (C3V43_02790); tryptophan synthase beta chain: C3V43_03195.

## NAD biosynthesis, aspartate => quinolinate => NAD (module M00115, complete in this genome)
1. L-Aspartate <=> Iminoaspartate. L-Aspartate + Oxygen <=> Iminoaspartate + Hydrogen peroxide (R00481, EC 1.4.3.16). Catalysed by L-aspartate oxidase: C3V43_08775.
2. Iminoaspartate <=> Quinolinate. Quinolinate + 2 H2O + Orthophosphate <=> Iminoaspartate + Glycerone phosphate (R04292, EC 2.5.1.72). Catalysed by quinolinate synthase: C3V43_09540.
3. Quinolinate <=> Nicotinate D-ribonucleotide. Nicotinate D-ribonucleotide + Diphosphate + CO2 <=> Quinolinate + 5-Phospho-alpha-D-ribose 1-diphosphate (R03348, EC 2.4.2.19). Catalysed by nicotinate-nucleotide pyrophosphorylase (carboxylating): nadC (C3V43_13240).
4. Nicotinate D-ribonucleotide <=> Deamino-NAD+. ATP + Nicotinate D-ribonucleotide <=> Diphosphate + Deamino-NAD+ (R03005, EC 2.7.7.18). Catalysed by nicotinate-nucleotide adenylyltransferase: C3V43_05510.
5. Deamino-NAD+ <=> NAD+. ATP + Deamino-NAD+ + L-Glutamine + H2O <=> AMP + Diphosphate + NAD+ + L-Glutamate (R00257, EC 6.3.5.1). Catalysed by NAD+ synthase (glutamine-hydrolysing): C3V43_04950.

## Pantothenate biosynthesis, valine/L-aspartate => pantothenate (module M00119, complete in this genome)
1. L-Valine <=> 3-Methyl-2-oxobutanoic acid. Reaction R01214 (C3V43_11585), as in step 5 of module M00019.
2. 3-Methyl-2-oxobutanoic acid <=> 2-Dehydropantoate. 5,10-Methylenetetrahydrofolate + 3-Methyl-2-oxobutanoic acid + H2O <=> Tetrahydrofolate + 2-Dehydropantoate (R01226, EC 2.1.2.11). Catalysed by 3-methyl-2-oxobutanoate hydroxymethyltransferase: panB (C3V43_04235).
3. 2-Dehydropantoate <=> (R)-Pantoate. (R)-Pantoate + NADP+ <=> 2-Dehydropantoate + NADPH + H+ (R02472, EC 1.1.1.169). Catalysed by 2-dehydropantoate 2-reductase: C3V43_09610.
4. New starting compound: L-Aspartate <=> beta-Alanine. L-Aspartate <=> beta-Alanine + CO2 (R00489, EC 4.1.1.11). Catalysed by aspartate 1-decarboxylase: C3V43_05280.
5. (R)-Pantoate + beta-Alanine <=> Pantothenate. ATP + (R)-Pantoate + beta-Alanine <=> AMP + Diphosphate + Pantothenate (R02473, EC 6.3.2.1). Catalysed by pantoate--beta-alanine ligase: C3V43_05275.

## Coenzyme A biosynthesis, pantothenate => CoA (module M00120, complete in this genome)
1. Pantothenate <=> D-4'-Phosphopantothenate. ATP + Pantothenate <=> ADP + D-4'-Phosphopantothenate (R03018, EC 2.7.1.33). Catalysed by type III pantothenate kinase: C3V43_00920.
2. D-4'-Phosphopantothenate <=> (R)-4'-Phosphopantothenoyl-L-cysteine. CTP + D-4'-Phosphopantothenate + L-Cysteine <=> CMP + Diphosphate + (R)-4'-Phosphopantothenoyl-L-cysteine (R04231, EC 6.3.2.5). Catalysed by phosphopantothenoylcysteine decarboxylase / phosphopantothenate---cysteine ligase: coaBC (C3V43_12910).
